One subsystem of Path2Models BMID000000140371, a genome-scale metabolic model of Nostoc punctiforme (strain ATCC 29133 / PCC 73102): 8 reactions and 18 genes.
The model assigns no subsystems; reactions are grouped by the KEGG pathway of their KEGG reaction, so a group may be only a fragment of its pathway. Arrows are two-way because the pipeline did not curate directions.

1. reduced ferredoxin:acetylene oxidoreductase (ATP-hydrolysing), EC 1.18.6.1
   2 H(+) + reduced ferredoxin + H2O + ATP + acetylene <=> oxidized ferredoxin + ADP + phosphate + ethene  (intracellular)
   Genes: Npun_F5903 or Npun_R0383 or Npun_R0390 or Npun_R0415 or Npun_R1035

2. trans-3-Chloro-2-propene-1-ol:NAD+ oxidoreductase, EC 1.1.1.1
   H(+) + NADH(2-) + trans-3-Chloroallyl aldehyde <=> 3-chloroprop-2-en-1-ol + NAD(+)  (intracellular)
   Genes: Npun_F2137 or Npun_R1946

3. cis-3-chloro-2-propene-1-ol:NAD+ oxidoreductase, EC 1.1.1.1
   H(+) + NADH(2-) + cis-3-Chloroallyl aldehyde <=> cis-3-chloroprop-2-en-1-ol + NAD(+)  (intracellular)
   Genes: Npun_F2137 or Npun_R1946

4. Chloroacetaldehyde:NAD+ oxidoreductase, EC 1.2.1.-, 1.2.1.3
   2 H(+) + NADH(2-) + chloroacetate <=> chloroacetaldehyde + H2O + NAD(+)  (intracellular)
   Genes: Npun_F0840 or Npun_F1205

5. R05237, EC 1.2.1.3
   H2O + trans-3-Chloroallyl aldehyde <=> 2 H(+) + 3-chloroacrylate  (intracellular)
   Genes: Npun_F0840 or Npun_F1205

6. R05238, EC 1.2.1.3
   H2O + cis-3-Chloroallyl aldehyde <=> 2 H(+) + cis-3-Chloroacrylic acid  (intracellular)
   Genes: Npun_F0840 or Npun_F1205

7. 1,2-Dichloroethane halidohydrolase, EC 3.8.1.5
   H2O + 1,2-dichloroethane <=> H(+) + 2-chloroethanol + Cl(-)  (intracellular)
   Genes: MetaCyc_GJNP_1846_MONOMER or MetaCyc_GJNP_1939_MONOMER or MetaCyc_GJNP_3554_MONOMER or MetaCyc_GJNP_5015_MONOMER or MetaCyc_GJNP_5115_MONOMER or MetaCyc_GJNP_5704_MONOMER or MetaCyc_GJNP_5970_MONOMER

8. Chloroacetic acid halidohydrolase, EC 3.8.1.10, 3.8.1.2, 3.8.1.3, 3.8.1.9
   H(+) + glycolate + Cl(-) <=> chloroacetate + H2O  (intracellular)
   Genes: Npun_F5304 or MetaCyc_GJNP_5177_MONOMER

Subsystem: Chloroalkane and chloroalkene degradation